One subsystem of iMK_draft04 (jdtibochab/sensitivityAnalysis), a genome-scale metabolic model of an organism or community that the file does not name: 23 reactions and 53 genes.
The model file names no subsystems; reactions are grouped by the subsystem or pathway that their identifiers have in BiGG, VMH, KEGG or MetaCyc, so a group may be only a fragment of its pathway.

reaction | equation | compartment | EC | gene rule | PMID
L-serine deaminase | Ammonium + Pyruvate <-> L-Serine | mitochondria | - | CylT003313-RA or CylT013032-RA | -
Glycine hydroxymethyltransferase  reversible  mitochondrial | 5,10-Methylenetetrahydrofolate + Glycine + H2O <-> 5,6,7,8-Tetrahydrofolate + L-Serine | mitochondria | 2.1.2.1 | CylT003149-RA or CylT004263-RA or CylT004810-RA or CylT007898-RA or CylT009864-RA or CylT010822-RA or CylT013768-RA or CylT021095-RA or CylT029085-RA | -
Sarcosine dehydrogenase (m) | 5,6,7,8-Tetrahydrofolate + FAD + Sarcosine C3H7NO2 -> 5,10-Methylenetetrahydrofolate + FADH2 + Glycine | mitochondria | - | CylT016759-RA or CylT020672-RA | -
Threonine aldolase | Acetaldehyde + Glycine <-> L-Threonine | mitochondria | 4.1.2.48, 4.1.2.5 | CylT003233-RA | -
Glycine cleavage system  mitochondrial | 5,6,7,8-Tetrahydrofolate + Glycine + NAD+ <-> 5,10-Methylenetetrahydrofolate + Ammonium + CO2 + NADH | mitochondria | 1.4.4.2, 1.8.1.4, 2.1.2.10 | CylT004614-RA or CylT006192-RA or CylT007530-RA or CylT010957-RA or CylT013787-RA | -
Aspartate-semialdehyde dehydrogenase | 4-Phospho-L-aspartate + H+ + NADPH -> L-Aspartate 4-semialdehyde + NADP+ + Phosphate | chloroplast | 1.2.1.11 | CylT006164-RA or CylT013459-RA or CylT027593-RA or CylT027996-RA | -
Phosphoserine phosphatase | H2O + O-Phospho-L-serine -> L-Serine + Phosphate | mitochondria | 3.1.3.3 | CylT003413-RA | -
Glycine hydroxymethyltransferase, reversible | 5,10-Methylenetetrahydrofolate + Glycine + H2O <-> 5,6,7,8-Tetrahydrofolate + L-Serine | cytosol | 2.1.2.1 | CylT003149-RA or CylT004263-RA or CylT004810-RA or CylT007898-RA or CylT009864-RA or CylT010822-RA or CylT013768-RA or CylT021095-RA or CylT029085-RA | -
L-serine deaminase | L-Serine -> Ammonium + Pyruvate | cytosol | 4.3.1.15, 4.3.1.17, 4.3.1.19 | CylT005011-RA or CylT007239-RA | -
3 phosphoglycerate oxidoreducatase; NAD dependent | 3-Phospho-D-glycerate + NAD+ <-> 3-Phosphohydroxypyruvate + H+ + NADH | mitochondria | - | CylT000054-RA or CylT000055-RA | -
Phosphoserine aminotransferase | 2-Oxoglutarate + O-Phospho-L-serine <-> 3-Phosphohydroxypyruvate + L-Glutamate | mitochondria | 2.6.1.52 | CylT007261-RA or CylT011603-RA or CylT013167-RA or CylT015471-RA | -
Glycine transaminase | Glyoxylate + L-Glutamate -> 2-Oxoglutarate + Glycine | mitochondria | 2.6.1.4, 2.6.1.44 | CylT000020-RA or CylT019440-RA or CylT019720-RA or CylT029450-RA | -
Threonine aldolase | Acetaldehyde + Glycine <-> L-Threonine | cytosol | 4.1.2.48, 4.1.2.5 | CylT018415-RA | -
L-threonine deaminase | L-Threonine -> 2-Oxobutanoate + Ammonium | cytosol | 4.3.1.19 | CylT003313-RA | -
Aspartate kinase | ATP C10H12N5O13P3 + L-Aspartate -> 4-Phospho-L-aspartate + ADP C10H12N5O10P2 | cytosol | 2.7.2.4 | CylT017416-RA or CylT026167-RA | -
Homoserine dehydrogenase | H+ + L-Aspartate 4-semialdehyde + NADH <-> L-Homoserine + NAD+ | mitochondria | 1.1.1.3 | CylT010260-RA or CylT012622-RA | -
Homoserine kinase | ATP C10H12N5O13P3 + L-Homoserine -> ADP C10H12N5O10P2 + H+ + O-Phospho-L-homoserine | chloroplast | 2.7.1.39 | CylT009944-RA | -
Threonine synthase | H2O + O-Phospho-L-homoserine -> L-Threonine + Phosphate | chloroplast | 4.2.3.1 | CylT012856-RA or CylT023944-RA | -
Threonine synthase | H2O + O-Phospho-L-homoserine -> L-Threonine + Phosphate | cytosol | 4.2.3.1 | CylT003110-RA or CylT005225-RA or CylT007802-RA or CylT011678-RA | -
Dimethylglycine dehydrogenase, mitochondrial | FAD + H2O + N,N-Dimethylglycine <-> FADH2 + Formaldehyde + Sarcosine C3H7NO2 | mitochondria | - | CylT016759-RA or CylT020672-RA | -
Choline dehydrogenase | Choline C5H14NO + NAD+ -> Betaine aldehyde + H+ + NADH | cytosol | 1.1.1, 1.1.1.1 | CylT001620-RA or CylT019525-RA or CylT028960-RA | -
Betaine-aldehyde dehydrogenase | Betaine aldehyde + H2O + NAD+ -> Glycine betaine + 2 H+ + NADH | cytosol | 1.2.1.8 | CylT015591-RA | -
Betaine-homocysteine S-methyltransferase | Glycine betaine + L-Homocysteine -> L-Methionine + N,N-Dimethylglycine | cytosol | 2.1.1.5 | CylT008839-RA | -

Genes: CylT003313-RA, CylT013032-RA, CylT003149-RA, CylT004263-RA, CylT004810-RA, CylT007898-RA, CylT009864-RA, CylT010822-RA, CylT013768-RA, CylT021095-RA, CylT029085-RA, CylT003233-RA, CylT006164-RA, CylT013459-RA, CylT027593-RA, CylT027996-RA, CylT003413-RA, CylT015591-RA, CylT000020-RA, CylT019440-RA, CylT019720-RA, CylT029450-RA, CylT000054-RA, CylT000055-RA, CylT007261-RA, CylT011603-RA, CylT013167-RA, CylT015471-RA, CylT018415-RA, CylT017416-RA, CylT026167-RA, CylT010260-RA, CylT012622-RA, CylT009944-RA, CylT003110-RA, CylT005225-RA, CylT007802-RA, CylT011678-RA, CylT012856-RA, CylT023944-RA, CylT016759-RA, CylT020672-RA, CylT005011-RA, CylT007239-RA, CylT008839-RA, CylT001620-RA, CylT019525-RA, CylT028960-RA, CylT004614-RA, CylT006192-RA, CylT007530-RA, CylT010957-RA, CylT013787-RA

Subsystem: Amino acid metabolism: Glycine, Serine and Threonine metabolism